One subsystem of SRR9220420.asm1 (Gibbons-Lab/2021_microbiome_course_data), a genome-scale metabolic model of an organism or community that the file does not name: 5 reactions.
The model file names no subsystems; reactions are grouped by the subsystem or pathway that their identifiers have in BiGG, VMH, KEGG or MetaCyc, so a group may be only a fragment of its pathway.

- 3-Dehydroshikimate => 3,4-Dihydroxybenzoate + H2O in the cytosol. Dehydroshikimate dehydratase (EC 4.2.1.118), no gene assigned.
- 3,4-Dihydroxybenzoate + O2 => Cis,cis-Butadiene-1,2,4-tricarboxylate + 2 H+ in the cytosol. Protocatechuate 3 4 dioxygenase (EC 1.13.11.3), no gene assigned.
- Cis,cis-Butadiene-1,2,4-tricarboxylate + H+ => 4-Carboxymuconolactone in the cytosol. 3 carboxy cis cis muconate cycloisomerase (EC 5.5.1.2), no gene assigned.
- 5-Oxo-4,5-dihydrofuran-2-acetate + H2O => 3-Oxoadipate + H+ in the cytosol. 3-oxoadipate enol-lactone hydrolase (EC 3.1.1.24), no gene assigned.
- 3-Oxoadipate + Succinyl-CoA => 3-Oxoadipyl-CoA + Succinate in the cytosol. 3-oxoadipate CoA-transferase (EC 2.8.3.6), no gene assigned.

Subsystem: Aromatic Compounds Degradation, B Ketoadipate pathway